SRR9220393.asm1 (Gibbons-Lab/2021_microbiome_course_data): Folate Metabolism
Organism: an organism or community that the file does not name
17 reactions and 21 genes.
The model file names no subsystems; reactions are grouped by the subsystem or pathway that their identifiers have in BiGG, VMH, KEGG or MetaCyc, so a group may be only a fragment of its pathway.

1. Alkaline phosphatase  Dihydroneopterin, EC 3.1.3.1
   2-Amino-4-hydroxy-6-(erythro-1,2,3-trihydroxypropyl)dihydropteridine triphosphate + 3 H2O -> Dihydroneopterin + 2 H+ + 3 Phosphate  (cytosol)
   Genes: k141_194_12 or k141_197_35

2. Folate reductase, EC 1.5.1.3
   Folate + NADPH + H+ -> 7,8-Dihydrofolate + NADP+  (cytosol)
   Genes: k141_259_63

3. Glycolaldehyde dehydrogenase, EC 1.2.1.21
   Glycolaldehyde + H2O + NAD+ -> Glycolate + 2 H+ + NADH  (cytosol)
   Genes: k141_106_12 or k141_1_33 or k141_1_9 or k141_231_13 or k141_249_51

4. 2-amino-4-hydroxy-6-hydroxymethyldihydropteridine diphosphokinase
   2 Amino 4 hydroxy 6 hydroxymethyl 7 8 dihydropteridine + ATP -> 2 Amino 4 hydroxy 6 hydroxymethyl 7 8 dihydropteridine diphosphate + AMP + H+  (cytosol)
   Genes: k141_25_9 or k141_68_46

5. Dihydropteroate synthase, EC 2.5.1.15
   2 Amino 4 hydroxy 6 hydroxymethyl 7 8 dihydropteridine diphosphate + 4-Aminobenzoate -> Dihydropteroate + Diphosphate  (cytosol)
   Genes: k141_68_46

6. Aminomethyltransferase, EC 2.1.2.10
   5-Formyltetrahydrofolate + H+ -> H2O + 5,10-Methenyltetrahydrofolate  (cytosol)
   Genes: k141_115_15 or k141_115_21

7. Methenyltetrahydrofolate cyclohydrolase, EC 1.5.1.15, 3.5.4.9
   H2O + 5,10-Methenyltetrahydrofolate <-> 10-Formyltetrahydrofolate + H+  (cytosol)
   Genes: k141_108_4

8. Formyltetrahydrofolate deformylase, EC 3.5.1.10
   10-Formyltetrahydrofolate + H2O -> Formate + H+ + 5,6,7,8-Tetrahydrofolate  (cytosol)
   Genes: k141_39_7

9. Formate-tetrahydrofolate ligase, EC 6.3.4.3
   ATP + Formate + 5,6,7,8-Tetrahydrofolate -> 10-Formyltetrahydrofolate + ADP + Phosphate  (cytosol)
   Genes: k141_108_4

10. Glycine Cleavage System, EC 1.4.4.2, 1.8.1.4, 2.1.2.10
   Glycine + NAD+ + 5,6,7,8-Tetrahydrofolate -> CO2 + 5,10-Methylenetetrahydrofolate + NADH + Ammonium  (cytosol)
   Genes: k141_115_22 or (k141_115_21 and k141_115_22 and k141_115_23 and k141_208_21)

11. Methylenetetrahydrofolate dehydrogenase (NADP), EC 1.5.1.5
   5,10-Methylenetetrahydrofolate + NADP+ <-> 5,10-Methenyltetrahydrofolate + NADPH  (cytosol)
   Genes: k141_108_4

12. Methenyltetrahydrofolate cyclohydrolase, EC 1.5.1.15, 3.5.4.9
   H2O + 5,10-Methenyltetrahydrofolate -> 10-Formyltetrahydrofolate + H+  (cytosol)
   Genes: k141_108_4

13. Tetrahydrofolate aminomethyltransferase, EC 2.1.2.10
   H2O + 5,10-Methenyltetrahydrofolate -> 5-Formyltetrahydrofolate + H+  (cytosol)
   Genes: k141_227_32

14. 5 formethyltetrahydrofolate cyclo ligase, EC 6.3.3.2
   5-Formyltetrahydrofolate + ATP -> ADP + 5,10-Methenyltetrahydrofolate + Phosphate  (cytosol)
   Genes: k141_115_15

15. Methylenetetrahydrofolate dehydrogenase  NAD, EC 1.5.1.15
   5,10-Methylenetetrahydrofolate + NAD+ -> 5,10-Methenyltetrahydrofolate + NADH  (cytosol)
   Genes: k141_108_4 or k141_37_1

16. 5,10-methylenetetrahydrofolate reductase (NADH), EC 1.5.1.20
   2 H+ + 5,10-Methylenetetrahydrofolate + NADH -> 5-Methyltetrahydrofolate + NAD+  (cytosol)
   Genes: k141_4_47

17. 5 10 methylenetetrahydrofolatereductase  NADPH, EC 1.5.1.20
   2 H+ + 5,10-Methylenetetrahydrofolate + NADPH -> 5-Methyltetrahydrofolate + NADP+  (cytosol)
   Genes: k141_37_10 or k141_4_47